Path2Models BMID000000141610: Phenylalanine, tyrosine and tryptophan biosynthesis
Organism: Yersinia pestis bv. Antiqua (strain Angola)
30 reactions and 22 genes.
The model assigns no subsystems; reactions are grouped by the KEGG pathway of their KEGG reaction, so a group may be only a fragment of its pathway. Arrows are two-way because the pipeline did not curate directions.

1. L-serine hydro-lyase [adding 1-C-(indol-3-yl)glycerol 3-phosphate; L-tryptophan and glyceraldehyde-3-phosphate-forming], EC 4.2.1.20
   H2O + D-glyceraldehyde 3-phosphate + L-tryptophan zwitterion <=> L-serine + (1S,2R)-1-C-(indol-3-yl)glycerol 3-phosphate(2-)  (intracellular)
   Genes: YpAngola_A2316 or YpAngola_A2317 or YpAngola_A2321

2. (1S,2R)-1-C-(indol-3-yl)glycerol 3-phosphate D-glyceraldehyde-3-phosphate-lyase, EC 4.1.2.8, 4.2.1.20
   indole + D-glyceraldehyde 3-phosphate <=> (1S,2R)-1-C-(indol-3-yl)glycerol 3-phosphate(2-)  (intracellular)
   Genes: YpAngola_A2317

3. 1-(2-Carboxyphenylamino)-1-deoxy-D-ribulose-5-phosphate carboxy-lyase(cyclizing), EC 4.1.1.48
   H(+) + 1-(2-carboxylatophenylamino)-1-deoxy-D-ribulose 5-phosphate(3-) <=> CO(2) + H2O + (1S,2R)-1-C-(indol-3-yl)glycerol 3-phosphate(2-)  (intracellular)
   Genes: YpAngola_A2315

4. prephenate hydro-lyase (decarboxylating; phenylpyruvate-forming), EC 1.3.1.12, 4.2.1.51, 4.2.1.91
   H(+) + prephenate <=> CO(2) + H2O + keto-phenylpyruvate  (intracellular)
   Genes: YpAngola_A0941 or YpAngola_A3482

5. L-arogenate hydro-lyase (decarboxylating; L-phenylalanine-forming), EC 4.2.1.51, 4.2.1.91
   H(+) + L-arogenate(1-) <=> CO(2) + H2O + L-phenylalanine  (intracellular)
   Genes: YpAngola_A0941 or YpAngola_A3482

6. Prephenate:NAD+ oxidoreductase(decarboxylating), EC 1.3.1.12, 1.3.1.43, 1.3.1.52
   prephenate + NAD(+) <=> NADH(2-) + CO(2) + 3-(4-hydroxyphenyl)pyruvate  (intracellular)
   Genes: YpAngola_A3483

7. L-tyrosine:2-oxoglutarate aminotransferase, EC 2.6.1.1, 2.6.1.5, 2.6.1.57, 2.6.1.9
   2-oxoglutarate + L-tyrosine zwitterion <=> 3-(4-hydroxyphenyl)pyruvate + L-glutamate  (intracellular)
   Genes: YpAngola_A1976 or YpAngola_A3171 or YpAngola_A0753

8. Prephenate:NADP+ oxidoreductase(decarboxylating), EC 1.3.1.13, 1.3.1.43
   CO(2) + 3-(4-hydroxyphenyl)pyruvate + NADPH <=> NADP(+) + prephenate  (intracellular)
   Genes: YpAngola_A3483

9. Shikimate:NADP+ 3-oxidoreductase, EC 1.1.1.25, 1.1.1.282
   H(+) + NADPH + 3-Dehydroshikimate <=> NADP(+) + shikimate  (intracellular)
   Genes: YpAngola_A0622

10. ATP:shikimate 3-phosphotransferase, EC 2.7.1.71
   H(+) + 3-phosphoshikimate + ADP <=> ATP + shikimate  (intracellular)
   Genes: YpAngola_A3293 or YpAngola_A3727

11. Shikimate:pyrroloquinoline-quinone 3-oxidoreductase, EC 1.1.5.8, 1.1.99.25
   3-Dehydroshikimate + pyrroloquinoline quinol(3-) <=> pyrroloquinoline quinone + shikimate  (intracellular)
   Genes: YpAngola_A0622

12. shikimate:NAD+ 3-oxidoreductase, EC 1.1.1.-, 1.1.1.25, 1.1.1.282
   H(+) + NADH(2-) + 3-Dehydroshikimate <=> shikimate + NAD(+)  (intracellular)
   Genes: YpAngola_A0622

13. L-phenylalanine:NAD+ oxidoreductase (deaminating), EC 1.4.1.20, 1.4.1.9
   H2O + NAD(+) + L-phenylalanine <=> H(+) + NADH(2-) + NH4(+) + keto-phenylpyruvate  (intracellular)
   Genes: YpAngola_A0753 or YpAngola_A1976 or YpAngola_A3171

14. chorismate pyruvate-lyase (amino-accepting; anthranilate-forming), EC 4.1.3.27
   H(+) + anthranilate + H2O + pyruvate <=> NH4(+) + chorismate(2-)  (intracellular)
   Genes: YpAngola_A2312

15. 5-O-(1-Carboxyvinyl)-3-phosphoshikimate phosphate-lyase (chorismate-forming), EC 4.2.3.5
   chorismate(2-) + phosphate <=> 5-O-(1-carboxylatovinyl)-3-phosphonatoshikimate  (intracellular)
   Genes: YpAngola_A0377

16. Phosphoenolpyruvate:3-phosphoshikimate 5-O-(1-carboxyvinyl)-transferase, EC 2.5.1.19
   3-phosphoshikimate + phosphoenolpyruvate <=> 5-O-(1-carboxylatovinyl)-3-phosphonatoshikimate + phosphate  (intracellular)
   Genes: YpAngola_A1953

17. Chorismate pyruvate-lyase (amino-accepting), EC 4.1.3.27
   H(+) + anthranilate + pyruvate + L-glutamate <=> chorismate(2-) + L-glutamine zwitterion  (intracellular)
   Genes: YpAngola_A2312

18. Chorismate pyruvatemutase, EC 5.4.99.5
   chorismate(2-) <=> prephenate  (intracellular)
   Genes: YpAngola_A1584 or YpAngola_A3482 or YpAngola_A3483

19. L-arogenate:2-oxoglutarate aminotransferase, EC 2.6.1.57, 2.6.1.78
   oxaloacetate + L-arogenate(1-) <=> L-aspartate(1-) + prephenate  (intracellular)
   Genes: YpAngola_A0753

20. L-arogenate:2-oxoglutarate aminotransferase, EC 2.6.1.79
   2-oxoglutarate + L-arogenate(1-) <=> prephenate + L-glutamate  (intracellular)
   Genes: YpAngola_A0753

21. L-Phenylalanine:2-oxoglutarate aminotransferase, EC 2.6.1.1, 2.6.1.24, 2.6.1.42, 2.6.1.5, 2.6.1.57, 2.6.1.58, 2.6.1.60, 2.6.1.7, 2.6.1.9
   2-oxoglutarate + L-phenylalanine <=> keto-phenylpyruvate + L-glutamate  (intracellular)
   Genes: YpAngola_A0753 or YpAngola_A3171 or YpAngola_A1976

22. L-Phenylalanine:oxygen oxidoreductase (deaminating), EC 1.4.3.2
   H2O + dioxygen + L-phenylalanine <=> NH4(+) + keto-phenylpyruvate + hydrogen peroxide  (intracellular)
   Genes: YpAngola_A0753 or YpAngola_A1976 or YpAngola_A3171

23. L-Tyrosine:oxygen oxidoreductase (deaminating), EC 1.4.3.2
   H(+) + H2O + dioxygen + L-tyrosine zwitterion <=> H(+) + NH4(+) + 3-(4-hydroxyphenyl)pyruvate + hydrogen peroxide  (intracellular)
   Genes: YpAngola_A0753 or YpAngola_A1976 or YpAngola_A3171

24. L-tyrosine:pyruvate aminotransferase, EC 2.6.1.58
   pyruvate + L-tyrosine zwitterion <=> 3-(4-hydroxyphenyl)pyruvate + L-alanine zwitterion  (intracellular)
   Genes: YpAngola_A0753 or YpAngola_A1976 or YpAngola_A3171

25. L-phenylalanine:pyruvate aminotransferase, EC 2.6.1.58
   pyruvate + L-phenylalanine <=> keto-phenylpyruvate + L-alanine zwitterion  (intracellular)
   Genes: YpAngola_A0753 or YpAngola_A1976 or YpAngola_A3171

26. L-serine hydro-lyase (adding indole; L-tryptophan-forming), EC 4.2.1.122, 4.2.1.20
   H2O + L-tryptophan zwitterion <=> indole + L-serine  (intracellular)
   Genes: YpAngola_A2316 or YpAngola_A2321 or YpAngola_A2317

27. Phosphoenolpyruvate:D-erythrose-4-phosphate C-(1-carboxyvinyl)transferase (phosphate hydrolysing, 2-carboxy-2-oxoethyl-forming), EC 2.5.1.54, 4.1.2.15
   H2O + D-erythrose 4-phosphate(2-) + phosphoenolpyruvate <=> 7-phospho-2-dehydro-3-deoxy-D-arabino-heptonate + phosphate  (intracellular)
   Genes: YpAngola_A1406 or YpAngola_A2602 or YpAngola_A3484

28. 2-Dehydro-3-deoxy-D-arabino-heptonate 7-phosphate phosphate-lyase (cyclyzing), EC 4.2.3.4, 4.6.1.3
   (-)-3-dehydroquinate + phosphate <=> 7-phospho-2-dehydro-3-deoxy-D-arabino-heptonate  (intracellular)
   Genes: YpAngola_A3726

29. N-(5-Phospho-beta-D-ribosyl)anthranilate ketol-isomerase, EC 5.3.1.24
   N-(5-phosphonato-beta-D-ribosyl)anthranilate <=> 1-(2-carboxylatophenylamino)-1-deoxy-D-ribulose 5-phosphate(3-)  (intracellular)
   Genes: YpAngola_A2315

30. 3-Dehydroquinate hydro-lyase, EC 4.2.1.10
   H2O + 3-Dehydroshikimate <=> (-)-3-dehydroquinate  (intracellular)
   Genes: YpAngola_A1203

Genes: YpAngola_A2316, YpAngola_A2317, YpAngola_A2321, YpAngola_A1976, YpAngola_A3171, YpAngola_A0753, YpAngola_A1406, YpAngola_A2602, YpAngola_A3484, YpAngola_A0377, YpAngola_A2315, YpAngola_A2312, YpAngola_A1584, YpAngola_A3482, YpAngola_A3483, YpAngola_A0941, YpAngola_A1953, YpAngola_A3293, YpAngola_A3727, YpAngola_A0622, YpAngola_A1203, YpAngola_A3726